mycolyl-arabinogalactan-peptidoglycan complex biosynthesis in an organism or community that the file does not name
Subsystem of Rectum.out.p_ctg.gfa.seq.fa.len.linear.fa.bin.721 (ParkinsonLab/ChickenGIT_modeling), a genome-scale metabolic model of an organism or community that the file does not name. It holds 4 reactions and 2 genes.

- UDP-glucose <=> UDP-galactose in the cytosol. UDPglucose 4-epimerase (EC 5.1.3.2), encoded by sequence_2_394834_395820.
- UDP-galactose <=> UDP-D-galacto-1,4-furanose in the cytosol. UDP-D-galactopyranose furanomutase (EC 5.4.99.9), encoded by sequence_2_837393_836263.
- UDP-N-acetylglucosamine <=> UDP-N-acetyl-D-galactosamine in the cytosol. UDP-N-acetyl-D-glucosamine 4-epimerase (EC 5.1.3.2), encoded by sequence_2_394834_395820.
- dTDPglucose <=> dTDP-galactose in the cytosol. dTDPglucose 4-epimerase (EC 5.1.3.2), encoded by sequence_2_394834_395820.